A KEGG organism pathway
Organism: Enterobacter sp. JBIWA008 (Prokaryotes > Bacteria > Enterobacteria > Enterobacter)
The steps and any description are KEGG's general ones. This genome's genes are matched to them by orthology.
Only part of this genome's gene assignments is listed here. (part 3 of 6)

Reaction sequence 43 (genes listed for only part of it)
6. From the product of step 3: L-Homoserine <=> O-Phospho-L-homoserine. ATP + L-Homoserine <=> ADP + O-Phospho-L-homoserine (R01771, EC 2.7.1.39). Catalysed by homoserine kinase: thrB (KGP24_03435).
7. O-Phospho-L-homoserine <=> L-Cystathionine. Reaction R13363.
8. L-Cystathionine <=> L-Homocysteine. L-Cystathionine + H2O <=> L-Homocysteine + Ammonia + Pyruvate (R01286, EC 4.4.1.13). Catalysed by cysteine-S-conjugate beta-lyase: metC (KGP24_19535).
9. L-Homocysteine <=> L-Methionine. Reaction R00946 or R04405.

Reaction sequence 44 (genes listed for only part of it)
1. L-Glutamyl-tRNA(Glu) <=> (S)-4-Amino-5-oxopentanoate. Reaction R04109 (hemA), as in step 2 of reaction sequence 38.
2. (S)-4-Amino-5-oxopentanoate <=> 5-Aminolevulinate. Reaction R02272.
3. 5-Aminolevulinate <=> Porphobilinogen. Reaction R00036 (hemB), as in step 4 of reaction sequence 38.
4. Porphobilinogen <=> Hydroxymethylbilane. Reaction R00084 (hemC), as in step 5 of reaction sequence 38.
5. Hydroxymethylbilane <=> Uroporphyrinogen III. Reaction R03165 (hemD), as in step 6 of reaction sequence 38.
6. Uroporphyrinogen III <=> Precorrin 2. 2 S-Adenosyl-L-methionine + Uroporphyrinogen III <=> 2 S-Adenosyl-L-homocysteine + Precorrin 2 (R03194, EC 2.1.1.107). Catalysed by uroporphyrin-III C-methyltransferase / precorrin-2 dehydrogenase / sirohydrochlorin ferrochelatase: cobA (KGP24_18420), cobA (KGP24_21540); uroporphyrin-III C-methyltransferase: hemX (KGP24_22300).
7. Precorrin 2 <=> Sirohydrochlorin. Precorrin 2 + NAD+ <=> Sirohydrochlorin + NADH + H+ (R03947, EC 1.3.1.76). Catalysed by uroporphyrin-III C-methyltransferase / precorrin-2 dehydrogenase / sirohydrochlorin ferrochelatase: cobA.
8. Sirohydrochlorin <=> Siroheme. Siroheme + 2 H+ <=> Fe2+ + Sirohydrochlorin (R02864, EC 4.99.1.4). Catalysed by uroporphyrin-III C-methyltransferase / precorrin-2 dehydrogenase / sirohydrochlorin ferrochelatase: cobA.

Reaction sequence 45 (genes listed for only part of it)
1. Chorismate <=> Isochorismate (R01717, EC 5.4.4.2). Catalysed by menaquinone-specific isochorismate synthase: menF (KGP24_15915).
2. Isochorismate <=> 2-Succinyl-5-enolpyruvyl-6-hydroxy-3-cyclohexene-1-carboxylate. Reaction R08165.
3. 2-Succinyl-5-enolpyruvyl-6-hydroxy-3-cyclohexene-1-carboxylate <=> (1R,6R)-6-Hydroxy-2-succinylcyclohexa-2,4-diene-1-carboxylate. Reaction R08166.
4. (1R,6R)-6-Hydroxy-2-succinylcyclohexa-2,4-diene-1-carboxylate <=> 2-Succinylbenzoate. 2-Succinylbenzoate + H2O <=> (1R,6R)-6-Hydroxy-2-succinylcyclohexa-2,4-diene-1-carboxylate (R04031, EC 4.2.1.113). Catalysed by o-succinylbenzoate synthase: menC (KGP24_15895).
5. 2-Succinylbenzoate <=> 2-Succinylbenzoyl-CoA. ATP + 2-Succinylbenzoate + CoA <=> AMP + Diphosphate + 2-Succinylbenzoyl-CoA (R04030, EC 6.2.1.26). Catalysed by o-succinylbenzoate---CoA ligase: menE (KGP24_15890).
6. 2-Succinylbenzoyl-CoA <=> 1,4-Dihydroxy-2-naphthoyl-CoA. Reaction R07263.
7. 1,4-Dihydroxy-2-naphthoyl-CoA <=> 1,4-Dihydroxy-2-naphthoate. 1,4-Dihydroxy-2-naphthoyl-CoA + H2O <=> 1,4-Dihydroxy-2-naphthoate + CoA (R07262, EC 3.1.2.28). Catalysed by 1,4-dihydroxy-2-naphthoyl-CoA hydrolase: menI (KGP24_10290).
8. 1,4-Dihydroxy-2-naphthoate + all-trans-Polyprenyl diphosphate <=> Demethylmenaquinol. all-trans-Polyprenyl diphosphate + 1,4-Dihydroxy-2-naphthoate <=> Demethylmenaquinol + Diphosphate + CO2 (R10757, EC 2.5.1.74). Catalysed by 1,4-dihydroxy-2-naphthoate polyprenyltransferase: menA (KGP24_22650).
9. Demethylmenaquinol <=> Menaquinol. Reaction R09736.

Reaction sequence 46 (genes listed for only part of it)
1. Chorismate <=> 4-Hydroxybenzoate. Reaction R01302.
2. 4-Hydroxybenzoate + all-trans-Polyprenyl diphosphate <=> 4-Hydroxy-3-polyprenylbenzoate. Reaction R05000.
3. 4-Hydroxy-3-polyprenylbenzoate <=> 2-Polyprenylphenol. Reaction R04985.
4. 2-Polyprenylphenol <=> 2-Polyprenyl-6-hydroxyphenol. 2-Polyprenylphenol + NADPH + H+ + Oxygen <=> 2-Polyprenyl-6-hydroxyphenol + NADP+ + H2O (R08768, EC 1.14.13.240). Catalysed by 2-polyprenylphenol 6-hydroxylase: ubiI (KGP24_19030).
5. 2-Polyprenyl-6-hydroxyphenol <=> 2-Polyprenyl-6-methoxyphenol. 2-Polyprenyl-6-hydroxyphenol + S-Adenosyl-L-methionine <=> 2-Polyprenyl-6-methoxyphenol + S-Adenosyl-L-homocysteine (R08769, EC 2.1.1.222). Catalysed by 2-polyprenyl-6-hydroxyphenyl methylase / 3-demethylubiquinone-9 3-methyltransferase: ubiG (KGP24_15835).
6. 2-Polyprenyl-6-methoxyphenol <=> 2-Methoxy-6-all-trans-polyprenyl-1,4-benzoquinol. 2-Polyprenyl-6-methoxyphenol + Oxygen <=> 2-Methoxy-6-all-trans-polyprenyl-1,4-benzoquinol + H2O (R12658, EC 1.14.13.-). Catalysed by 2-octaprenyl-6-methoxyphenol hydroxylase: ubiH (KGP24_19035).
7. 2-Methoxy-6-all-trans-polyprenyl-1,4-benzoquinol <=> 5-Methoxy-2-methyl-3-(all-trans-polyprenyl)benzene-1,4-diol. Reaction R09737.
8. 5-Methoxy-2-methyl-3-(all-trans-polyprenyl)benzene-1,4-diol <=> 3-Demethylubiquinol. 5-Methoxy-2-methyl-3-(all-trans-polyprenyl)benzene-1,4-diol + Reduced acceptor + Oxygen <=> 3-Demethylubiquinol + Acceptor + H2O (R12067, EC 1.14.99.60). Catalysed by 3-demethoxyubiquinol 3-hydroxylase: ubiF (KGP24_06610).
9. 3-Demethylubiquinol <=> Ubiquinol. S-Adenosyl-L-methionine + 3-Demethylubiquinol <=> S-Adenosyl-L-homocysteine + Ubiquinol (R12657, EC 2.1.1.64). Catalysed by 2-polyprenyl-6-hydroxyphenyl methylase / 3-demethylubiquinone-9 3-methyltransferase: ubiG.

Reaction sequence 47 (genes listed for only part of it)
1. Ammonia <=> L-Glutamine. ATP + L-Glutamate + Ammonia <=> ADP + Orthophosphate + L-Glutamine (R00253, EC 6.3.1.2). Catalysed by glutamine synthetase: glnA (KGP24_22925).
2. L-Glutamine <=> Carbamoyl phosphate. 2 ATP + L-Glutamine + HCO3- + H2O <=> 2 ADP + Orthophosphate + L-Glutamate + Carbamoyl phosphate (R00575, EC 6.3.5.5). Catalysed by carbamoyl-phosphate synthase large subunit: carB (KGP24_03580); carbamoyl-phosphate synthase small subunit: carA (KGP24_03575).
3. Carbamoyl phosphate <=> L-Citrulline. Reaction R01398 (argF), as in step 1 of reaction sequence 29.
4. L-Citrulline <=> N-(L-Arginino)succinate. Reaction R01954 (argG), as in step 2 of reaction sequence 29.
5. N-(L-Arginino)succinate <=> L-Arginine. Reaction R01086 (argH), as in step 3 of reaction sequence 29.
6. L-Arginine <=> CO2 + Ammonia. Reaction R13308.

Reaction sequence 48 (genes listed for only part of it)
1. Oxaloacetate + Propanoyl-CoA <=> 2-Methylcitrate. Reaction R00931.
2. 2-Methylcitrate <=> 2-Methyl-trans-aconitate. Reaction R11263.
3. 2-Methyl-trans-aconitate <=> (Z)-But-2-ene-1,2,3-tricarboxylate. Reaction R11264.
4. (Z)-But-2-ene-1,2,3-tricarboxylate <=> (2S,3R)-3-Hydroxybutane-1,2,3-tricarboxylate. (2S,3R)-3-Hydroxybutane-1,2,3-tricarboxylate <=> (Z)-But-2-ene-1,2,3-tricarboxylate + H2O (R04425, EC 4.2.1.99). Catalysed by aconitate hydratase 2 / 2-methylisocitrate dehydratase: acnB.
5. (2S,3R)-3-Hydroxybutane-1,2,3-tricarboxylate <=> Succinate. (2S,3R)-3-Hydroxybutane-1,2,3-tricarboxylate <=> Pyruvate + Succinate (R00409, EC 4.1.3.30). Catalysed by isocitrate/methylisocitrate lyase: aceA (KGP24_01420).
6. Succinate <=> Fumarate. Reaction R02164 (sdhA, sdhB, frdA, frdC, frdD), as in step 5 of reaction sequence 11.
7. Fumarate <=> (S)-Malate. Reaction R01082 (fumD, fumC), as in step 6 of reaction sequence 11.
8. (S)-Malate <=> Oxaloacetate. Reaction R00342 (mdh), as in step 7 of reaction sequence 11.

Reaction sequence 49 (genes listed for only part of it)
1. beta-D-Glucose 6-phosphate <=> D-Glucono-1,5-lactone 6-phosphate. Reaction R02736 (zwf), as in step 1 of reaction sequence 24. Alternatively: beta-D-Glucose 6-phosphate + NAD+ <=> D-Glucono-1,5-lactone 6-phosphate + NADH + H+ (R10907, EC 1.1.1.363). Catalysed by glucose-6-phosphate 1-dehydrogenase: zwf.
2. D-Glucono-1,5-lactone 6-phosphate <=> 6-Phospho-D-gluconate. Reaction R02035.
3. 6-Phospho-D-gluconate <=> D-Ribulose 5-phosphate. 6-Phospho-D-gluconate + NADP+ <=> D-Ribulose 5-phosphate + CO2 + NADPH + H+ (R01528, EC 1.1.1.44). Catalysed by 6-phosphogluconate dehydrogenase: gndA (KGP24_14915). Alternatively: 6-Phospho-D-gluconate + NAD+ <=> D-Ribulose 5-phosphate + CO2 + NADH + H+ (R10221, EC 1.1.1.343). Catalysed by 6-phosphogluconate dehydrogenase: gndA.

Reaction sequence 50 (genes listed for only part of it)
1. L-Valine <=> 3-Methyl-2-oxobutanoic acid. L-Valine + 2-Oxoglutarate <=> 3-Methyl-2-oxobutanoic acid + L-Glutamate (R01214, EC 2.6.1.42). Catalysed by branched-chain amino acid aminotransferase: ilvE.
2. 3-Methyl-2-oxobutanoic acid <=> 2-Dehydropantoate. 5,10-Methylenetetrahydrofolate + 3-Methyl-2-oxobutanoic acid + H2O <=> Tetrahydrofolate + 2-Dehydropantoate (R01226, EC 2.1.2.11). Catalysed by 3-methyl-2-oxobutanoate hydroxymethyltransferase: panB (KGP24_04040).
3. 2-Dehydropantoate <=> (R)-Pantoate. Reaction R02472.
4. New starting compound: L-Aspartate <=> beta-Alanine. L-Aspartate <=> beta-Alanine + CO2 (R00489, EC 4.1.1.11). Catalysed by aspartate 1-decarboxylase: panD (KGP24_04030).
5. (R)-Pantoate + beta-Alanine <=> Pantothenate. ATP + (R)-Pantoate + beta-Alanine <=> AMP + Diphosphate + Pantothenate (R02473, EC 6.3.2.1). Catalysed by pantoate--beta-alanine ligase: panC (KGP24_04035).

Reaction sequence 51 (genes listed for only part of it)
1. GTP <=> (8S)-3',8-Cyclo-7,8-dihydroguanosine 5'-triphosphate. GTP + S-Adenosyl-L-methionine + Reduced acceptor <=> (8S)-3',8-Cyclo-7,8-dihydroguanosine 5'-triphosphate + 5'-Deoxyadenosine + L-Methionine + Acceptor (R09394, EC 4.1.99.22). Catalysed by GTP 3',8-cyclase: moaA (KGP24_07110).
2. (8S)-3',8-Cyclo-7,8-dihydroguanosine 5'-triphosphate <=> Precursor Z. (8S)-3',8-Cyclo-7,8-dihydroguanosine 5'-triphosphate + H2O <=> Precursor Z + Diphosphate (R11372, EC 4.6.1.17). Catalysed by cyclic pyranopterin monophosphate synthase: moaC (KGP24_07120).
3. Precursor Z <=> Molybdopterin. Precursor Z + 2 Thiocarboxy-[sulfur-carrier protein] <=> Molybdopterin + 2 Sulfur-carrier protein (R09395, EC 2.8.1.12). Catalysed by molybdopterin synthase catalytic subunit: moaE (KGP24_07130).
4. Molybdopterin <=> Adenylated molybdopterin. ATP + Molybdopterin <=> Diphosphate + Adenylated molybdopterin (R09726, EC 2.7.7.75). Catalysed by molybdopterin adenylyltransferase: moaB (KGP24_07115); molybdopterin adenylyltransferase: mog (KGP24_03465).
5. Adenylated molybdopterin <=> Molybdoenzyme molybdenum cofactor. Reaction R09735.

Reaction sequence 52 (genes listed for only part of it)
1. Uracil <=> (Z)-3-Ureidoacrylate peracid. Uracil + Reduced FMN + Oxygen <=> (Z)-3-Ureidoacrylate peracid + FMN (R09936, EC 1.14.99.46). Catalysed by pyrimidine oxygenase: rutA (KGP24_08495); flavin reductase: rutF (KGP24_08470).
2. (Z)-3-Ureidoacrylate peracid <=> (Z)-3-Peroxyaminoacrylate. (Z)-3-Ureidoacrylate peracid + H2O <=> (Z)-3-Peroxyaminoacrylate + Carbamate (R09947, EC 3.5.1.110). Catalysed by ureidoacrylate peracid hydrolase: rutB (KGP24_08490).
3. (Z)-3-Peroxyaminoacrylate <=> Aminoacrylate. Reaction R09982.
4. Aminoacrylate <=> 3-Oxopropanoate. Aminoacrylate + H2O <=> 3-Oxopropanoate + Ammonia (R09983, EC 3.5.1.-). Catalysed by aminoacrylate hydrolase: rutD (KGP24_08480).
5. 3-Oxopropanoate <=> 3-Hydroxypropanoate. 3-Hydroxypropanoate + NADP+ <=> 3-Oxopropanoate + NADPH + H+ (R09289, EC 1.1.1.-). Catalysed by 3-hydroxy acid dehydrogenase / malonic semialdehyde reductase: ydfG (KGP24_11125).

Reaction sequence 53 (genes listed for only part of it)
1. AMP <=> IMP. Reaction R00181.
2. IMP <=> Inosine. IMP + H2O <=> Inosine + Orthophosphate (R01126, EC 3.1.3.5, 3.1.3.-). Catalysed by 5'-nucleotidase: nagD (KGP24_06655); 5'/3'-nucleotidase: surE (KGP24_18375); GMP/IMP 5'-nucleotidase: yrfG (KGP24_21625).
3. From the substrate of step 1: AMP <=> Adenosine. AMP + H2O <=> Adenosine + Orthophosphate (R00183, EC 3.1.3.5). Catalysed by 5'-nucleotidase: nagD; 5'/3'-nucleotidase: surE.
4. Adenosine <=> Inosine. Adenosine + H2O <=> Inosine + Ammonia (R01560, EC 3.5.4.4). Catalysed by adenosine deaminase: add (KGP24_10695).
5. Inosine <=> Hypoxanthine. Inosine + Orthophosphate <=> Hypoxanthine + alpha-D-Ribose 1-phosphate (R01863, EC 2.4.2.1). Catalysed by purine-nucleoside phosphorylase: deoD (KGP24_03320).
6. Hypoxanthine <=> Xanthine. Reaction R01768 or R01769.
7. Xanthine <=> Urate. Reaction R02103 or R02107.

Reaction sequence 54 (genes listed for only part of it)
1. L-Glutamate <=> N-Acetyl-L-glutamate. Acetyl-CoA + L-Glutamate <=> CoA + N-Acetyl-L-glutamate (R00259, EC 2.3.1.1). Catalysed by amino-acid N-acetyltransferase: argA (KGP24_18645).
2. N-Acetyl-L-glutamate <=> N-Acetyl-L-glutamate 5-phosphate. ATP + N-Acetyl-L-glutamate <=> ADP + N-Acetyl-L-glutamate 5-phosphate (R02649, EC 2.7.2.8). Catalysed by acetylglutamate kinase: argB (KGP24_22595).
3. N-Acetyl-L-glutamate 5-phosphate <=> N-Acetyl-L-glutamate 5-semialdehyde. N-Acetyl-L-glutamate 5-semialdehyde + Orthophosphate + NADP+ <=> N-Acetyl-L-glutamate 5-phosphate + NADPH + H+ (R03443, EC 1.2.1.38). Catalysed by N-acetyl-gamma-glutamyl-phosphate reductase: argC (KGP24_22590).
4. N-Acetyl-L-glutamate 5-semialdehyde <=> N-Acetylornithine. Reaction R02283.
5. N-Acetylornithine <=> L-Ornithine. Reaction R00669 or R02282.

Reaction sequence 55 (genes listed for only part of it)
1. IMP <=> Xanthosine 5'-phosphate. Reaction R01130.
2. Xanthosine 5'-phosphate <=> GMP. ATP + Xanthosine 5'-phosphate + Ammonia <=> AMP + Diphosphate + GMP (R01230, EC 6.3.5.2). Catalysed by GMP synthase (glutamine-hydrolysing): guaA (KGP24_16775). Alternatively: ATP + Xanthosine 5'-phosphate + L-Glutamine + H2O <=> AMP + Diphosphate + GMP + L-Glutamate (R01231, EC 6.3.5.2). Catalysed by GMP synthase (glutamine-hydrolysing): guaA.
3. GMP <=> GDP. Reaction R00332.
4. GDP <=> GTP. ATP + GDP <=> ADP + GTP (R00330, EC 2.7.4.6). Catalysed by nucleoside-diphosphate kinase: ndk.

Reaction sequence 56 (genes listed for only part of it)
1. L-Arginine <=> Agmatine. L-Arginine <=> Agmatine + CO2 (R00566, EC 4.1.1.19). Catalysed by arginine decarboxylase: speA (KGP24_19205).
2. Agmatine <=> Putrescine. Agmatine + H2O <=> Putrescine + Urea (R01157, EC 3.5.3.11). Catalysed by agmatinase: speB (KGP24_19200).
3. New starting compound: S-Adenosyl-L-methionine <=> S-Adenosylmethioninamine. S-Adenosyl-L-methionine + H+ <=> S-Adenosylmethioninamine + CO2 (R00178, EC 4.1.1.50). Catalysed by S-adenosylmethionine decarboxylase: speD (KGP24_03975).
4. S-Adenosylmethioninamine + Putrescine <=> Spermidine. Reaction R01920.

Reaction sequence 57 (genes listed for only part of it)
1. Tetrahydrofolate <=> 5,10-Methylenetetrahydrofolate. 5,10-Methylenetetrahydrofolate + Glycine + H2O <=> Tetrahydrofolate + L-Serine (R00945, EC 2.1.2.1). Catalysed by glycine hydroxymethyltransferase: KGP24_16965.
2. 5,10-Methylenetetrahydrofolate <=> 5,10-Methenyltetrahydrofolate. 5,10-Methylenetetrahydrofolate + NADP+ <=> 5,10-Methenyltetrahydrofolate + NADPH (R01220, EC 1.5.1.5). Catalysed by methylenetetrahydrofolate dehydrogenase (NADP+) / methenyltetrahydrofolate cyclohydrolase: folD (KGP24_05920).
3. 5,10-Methenyltetrahydrofolate <=> 10-Formyltetrahydrofolate. 5,10-Methenyltetrahydrofolate + H2O <=> 10-Formyltetrahydrofolate + H+ (R01655, EC 3.5.4.9). Catalysed by methylenetetrahydrofolate dehydrogenase (NADP+) / methenyltetrahydrofolate cyclohydrolase: folD.
4. 10-Formyltetrahydrofolate <=> Tetrahydrofolate. Reaction R00943.

Reaction sequence 58 (genes listed for only part of it)
1. L-Histidine <=> Urocanate. L-Histidine <=> Urocanate + Ammonia (R01168, EC 4.3.1.3). Catalysed by histidine ammonia-lyase: hutH (KGP24_07060).
2. Urocanate <=> 4-Imidazolone-5-propanoate. 4-Imidazolone-5-propanoate <=> Urocanate + H2O (R02914, EC 4.2.1.49). Catalysed by urocanate hydratase: hutU (KGP24_07055).
3. 4-Imidazolone-5-propanoate <=> N-Formimino-L-glutamate. 4-Imidazolone-5-propanoate + H2O <=> N-Formimino-L-glutamate (R02288, EC 3.5.2.7). Catalysed by imidazolonepropionase: hutI (KGP24_07040).
4. N-Formimino-L-glutamate <=> N-Formyl-L-glutamate. Reaction R02286.
5. N-Formyl-L-glutamate <=> L-Glutamate. Reaction R00525.

Reaction sequence 59 (genes listed for only part of it)
1. L-Aspartate <=> Iminoaspartate. Reaction R00481 or R07410 or R07407.
2. Iminoaspartate <=> Quinolinate. Quinolinate + 2 H2O + Orthophosphate <=> Iminoaspartate + Glycerone phosphate (R04292, EC 2.5.1.72). Catalysed by quinolinate synthase: nadA (KGP24_06945).
3. Quinolinate <=> Nicotinate D-ribonucleotide. Reaction R03348.
4. Nicotinate D-ribonucleotide <=> Deamino-NAD+. ATP + Nicotinate D-ribonucleotide <=> Diphosphate + Deamino-NAD+ (R03005, EC 2.7.7.1, 2.7.7.18). Catalysed by nicotinate-nucleotide adenylyltransferase: nadD (KGP24_06535); HTH-type transcriptional regulator, transcriptional repressor of NAD biosynthesis genes: nadR (KGP24_03345).
5. Deamino-NAD+ <=> NAD+. ATP + Deamino-NAD+ + Ammonia <=> AMP + Diphosphate + NAD+ (R00189, EC 6.3.1.5). Catalysed by NAD+ synthase: nadE (KGP24_10020).

Reaction sequence 60
1. Phosphoenolpyruvate <=> Oxaloacetate. Orthophosphate + Oxaloacetate <=> H2O + Phosphoenolpyruvate + CO2 (R00345, EC 4.1.1.31). Catalysed by phosphoenolpyruvate carboxylase: ppc (KGP24_22555).
2. Oxaloacetate <=> L-Aspartate. L-Aspartate + 2-Oxoglutarate <=> Oxaloacetate + L-Glutamate (R00355, EC 2.6.1.1). Catalysed by aspartate aminotransferase: aspC.
3. L-Aspartate <=> Oxaloacetate. Reaction R00355 (aspC), as in step 2 of reaction sequence 60.
4. Oxaloacetate <=> Phosphoenolpyruvate. Reaction R00341 (pckA), as in step 1 of reaction sequence 4.

Reaction sequence 61 (genes listed for only part of it)
1. Pyruvate <=> (R)-2-Methylmalate. Reaction R07399.
2. (R)-2-Methylmalate <=> 2-Methylmaleate. (R)-2-Methylmalate <=> 2-Methylmaleate + H2O (R03896, EC 4.2.1.35). Catalysed by 3-isopropylmalate/(R)-2-methylmalate dehydratase large subunit: leuC (KGP24_03725); 3-isopropylmalate/(R)-2-methylmalate dehydratase small subunit: leuD (KGP24_03720).
3. 2-Methylmaleate <=> D-erythro-3-Methylmalate. 2-Methylmaleate + H2O <=> D-erythro-3-Methylmalate (R03898, EC 4.2.1.35). Catalysed by 3-isopropylmalate/(R)-2-methylmalate dehydratase large subunit: leuC; 3-isopropylmalate/(R)-2-methylmalate dehydratase small subunit: leuD.
4. D-erythro-3-Methylmalate <=> 2-Oxobutanoate. 2-Oxobutanoate + CO2 + NADH + H+ <=> D-erythro-3-Methylmalate + NAD+ (R00994, EC 1.1.1.85). Catalysed by 3-isopropylmalate dehydrogenase: leuB (KGP24_03730).

Reaction sequence 62 (genes listed for only part of it)
1. Glycine + Lipoylprotein <=> [Protein]-S8-aminomethyldihydrolipoyllysine + CO2. Reaction R03425.
2. [Protein]-S8-aminomethyldihydrolipoyllysine + Tetrahydrofolate <=> Dihydrolipoylprotein + 5,10-Methylenetetrahydrofolate + Ammonia (R04125, EC 2.1.2.10). Catalysed by glycine cleavage system T protein (aminomethyltransferase): gcvT (KGP24_19025).
3. Dihydrolipoylprotein <=> Lipoylprotein. Dihydrolipoylprotein + NAD+ <=> Lipoylprotein + NADH + H+ (R03815, EC 1.8.1.4). Catalysed by dihydrolipoyl dehydrogenase: lpdA.
4. From the substrate of step 2: Glycine + Tetrahydrofolate <=> Ammonia + 5,10-Methylenetetrahydrofolate. Glycine + Tetrahydrofolate + NAD+ <=> 5,10-Methylenetetrahydrofolate + Ammonia + CO2 + NADH + H+ (R01221, EC 1.4.1.27). Catalysed by dihydrolipoyl dehydrogenase: lpdA; glycine cleavage system T protein (aminomethyltransferase): gcvT; glycine cleavage system H protein: gcvH (KGP24_19020).

Reaction sequence 63 (genes listed for only part of it)
1. D-Galactose <=> alpha-D-Galactose (R10619, EC 5.1.3.3). Catalysed by aldose 1-epimerase: galM (KGP24_06975).
2. alpha-D-Galactose <=> alpha-D-Galactose 1-phosphate. ATP + alpha-D-Galactose <=> ADP + alpha-D-Galactose 1-phosphate (R01092, EC 2.7.1.6). Catalysed by galactokinase: galK (KGP24_06980).
3. alpha-D-Galactose 1-phosphate + UDP-glucose <=> UDP-alpha-D-galactose + D-Glucose 1-phosphate. Reaction R00955.
4. UDP-alpha-D-galactose <=> UDP-glucose. UDP-glucose <=> UDP-alpha-D-galactose (R00291, EC 5.1.3.2). Catalysed by UDP-glucose 4-epimerase: galE (KGP24_06990).

Reaction sequence 64 (genes listed for only part of it)
1. 3-Methyl-2-oxobutanoic acid + Acetyl-CoA <=> alpha-Isopropylmalate. Reaction R01213.
2. alpha-Isopropylmalate => (2R,3S)-3-Isopropylmalate. alpha-Isopropylmalate <=> 2-Isopropylmaleate + H2O (R03968, EC 4.2.1.33). Catalysed by 3-isopropylmalate/(R)-2-methylmalate dehydratase large subunit: leuC; 3-isopropylmalate/(R)-2-methylmalate dehydratase small subunit: leuD. Then: (2R,3S)-3-Isopropylmalate <=> 2-Isopropylmaleate + H2O (R04001, EC 4.2.1.33). Catalysed by 3-isopropylmalate/(R)-2-methylmalate dehydratase large subunit: leuC; 3-isopropylmalate/(R)-2-methylmalate dehydratase small subunit: leuD.
3. (2R,3S)-3-Isopropylmalate <=> 4-Methyl-2-oxopentanoate. (2R,3S)-3-Isopropylmalate + NAD+ <=> (2S)-2-Isopropyl-3-oxosuccinate + NADH + H+ (R04426, EC 1.1.1.85). Catalysed by 3-isopropylmalate dehydrogenase: leuB. Then: 4-Methyl-2-oxopentanoate + CO2 <=> (2S)-2-Isopropyl-3-oxosuccinate (R01652). Non-enzymatic.

Reaction sequence 65 (genes listed for only part of it)
1. GMP <=> Guanosine. GMP + H2O <=> Guanosine + Orthophosphate (R01227, EC 3.1.3.5, 3.1.3.-). Catalysed by 5'-nucleotidase: nagD; 5'/3'-nucleotidase: surE; GMP/IMP 5'-nucleotidase: yrfG.
2. Guanosine <=> Guanine. Guanosine + Orthophosphate <=> Guanine + alpha-D-Ribose 1-phosphate (R02147, EC 2.4.2.1). Catalysed by purine-nucleoside phosphorylase: deoD.
3. Guanine <=> Xanthine. Guanine + H2O <=> Xanthine + Ammonia (R01676, EC 3.5.4.3). Catalysed by guanine deaminase: guaD (KGP24_08225).
4. Xanthine <=> Urate. Reaction R02103 or R02107.

Reaction sequence 66 (genes listed for only part of it)
1. 3-Phospho-D-glycerate <=> 3-Phosphonooxypyruvate. Reaction R01513.
2. 3-Phosphonooxypyruvate <=> O-Phospho-L-serine. O-Phospho-L-serine + 2-Oxoglutarate <=> 3-Phosphonooxypyruvate + L-Glutamate (R04173, EC 2.6.1.52). Catalysed by phosphoserine aminotransferase: serC.
3. O-Phospho-L-serine <=> L-Serine. O-Phospho-L-serine + H2O <=> L-Serine + Orthophosphate (R00582, EC 3.1.3.3). Catalysed by phosphoserine phosphatase: serB (KGP24_03335).

Reaction sequence 67 (genes listed for only part of it)
1. Dimethylallyl diphosphate + Isopentenyl diphosphate <=> Geranyl diphosphate. Dimethylallyl diphosphate + Isopentenyl diphosphate <=> Diphosphate + Geranyl diphosphate (R01658, EC 2.5.1.1). Catalysed by farnesyl diphosphate synthase: ispA (KGP24_05235).
2. Geranyl diphosphate + Isopentenyl diphosphate <=> trans,trans-Farnesyl diphosphate. Geranyl diphosphate + Isopentenyl diphosphate <=> Diphosphate + trans,trans-Farnesyl diphosphate (R02003, EC 2.5.1.10). Catalysed by farnesyl diphosphate synthase: ispA.
3. trans,trans-Farnesyl diphosphate + Isopentenyl diphosphate <=> Geranylgeranyl diphosphate. Reaction R02061.

Reaction sequence 68
1. Starch <=> D-Glucose 1-phosphate. Starch + Orthophosphate <=> Amylose + D-Glucose 1-phosphate (R02111, EC 2.4.1.1). Catalysed by 4-alpha-glucanotransferase: malQ (KGP24_21705); glycogen debranching enzyme: glgX (KGP24_21755).
2. D-Glucose 1-phosphate <=> D-Glucose 6-phosphate (R08639, EC 5.4.2.2). Catalysed by phosphoglucomutase: pgm.

Reaction sequence 69 (genes listed for only part of it)
1. Sedoheptulose 7-phosphate <=> D-glycero-alpha-D-manno-Heptose 7-phosphate (R09769, EC 5.3.1.28). Catalysed by D-sedoheptulose 7-phosphate isomerase: lpcA.
2. D-glycero-alpha-D-manno-Heptose 7-phosphate <=> D-glycero-alpha-D-manno-Heptose 1,7-bisphosphate. Reaction R09770.
3. D-glycero-alpha-D-manno-Heptose 1,7-bisphosphate <=> D-glycero-alpha-D-manno-Heptose 1-phosphate. D-glycero-alpha-D-manno-Heptose 1,7-bisphosphate + H2O <=> D-glycero-alpha-D-manno-Heptose 1-phosphate + Orthophosphate (R09771, EC 3.1.3.83). Catalysed by D-glycero-D-manno-heptose 1,7-bisphosphate phosphatase: gmhB.
4. D-glycero-alpha-D-manno-Heptose 1-phosphate <=> GDP-D-glycero-alpha-D-manno-heptose. Reaction R09772.

Reaction sequence 70 (genes listed for only part of it)
1. 6-Sulfo-beta-D-quinovose <=> 6-Deoxy-6-sulfo-D-fructose. Reaction R10765.
2. 6-Deoxy-6-sulfo-D-fructose <=> 6-Deoxy-6-sulfo-D-fructose 1-phosphate. ATP + 6-Deoxy-6-sulfo-D-fructose <=> ADP + 6-Deoxy-6-sulfo-D-fructose 1-phosphate (R10970, EC 2.7.1.184). Catalysed by sulfofructose kinase: KGP24_22880.
3. 6-Deoxy-6-sulfo-D-fructose 1-phosphate <=> (2S)-3-Sulfolactaldehyde. Reaction R10760.
4. (2S)-3-Sulfolactaldehyde <=> (2S)-2,3-Dihydroxypropane-1-sulfonate. (2S)-2,3-Dihydroxypropane-1-sulfonate + NAD+ <=> (2S)-3-Sulfolactaldehyde + NADH + H+ (R10719, EC 1.1.1.373). Catalysed by 4-hydroxybutyrate dehydrogenase / sulfolactaldehyde 3-reductase: yihU (KGP24_22885).

Further reactions
Acetyl-[acyl-carrier protein] + Malonyl-[acyl-carrier protein] <=> Acetoacetyl-[acp]. Acetyl-[acyl-carrier protein] + Malonyl-[acyl-carrier protein] <=> Acetoacetyl-[acp] + CO2 + Acyl-carrier protein (R04355, EC 2.3.1.179, 2.3.1.41). Catalysed by 3-oxoacyl-[acyl-carrier-protein] synthase I: fabB; 3-oxoacyl-[acyl-carrier-protein] synthase II: fabF.
(3R)-3-Hydroxybutanoyl-[acyl-carrier protein] <=> But-2-enoyl-[acyl-carrier protein]. (3R)-3-Hydroxybutanoyl-[acyl-carrier protein] <=> But-2-enoyl-[acyl-carrier protein] + H2O (R04428, EC 4.2.1.59). Catalysed by 3-hydroxyacyl-[acyl-carrier protein] dehydratase / trans-2-decenoyl-[acyl-carrier protein] isomerase: fabA (KGP24_08030).
But-2-enoyl-[acyl-carrier protein] <=> Butyryl-[acp]. Butyryl-[acp] + NAD+ <=> But-2-enoyl-[acyl-carrier protein] + NADH + H+ (R04429, EC 1.3.1.9). Catalysed by enoyl-[acyl-carrier protein] reductase I: fabI.
But-2-enoyl-[acyl-carrier protein] <=> Butyryl-[acp]. Butyryl-[acp] + NADP+ <=> But-2-enoyl-[acyl-carrier protein] + NADPH + H+ (R04430, EC 1.3.1.10). Catalysed by enoyl-[acyl-carrier protein] reductase I: fabI.
Butyryl-[acp] + Malonyl-[acyl-carrier protein] <=> 3-Oxohexanoyl-[acp]. Butyryl-[acp] + Malonyl-[acyl-carrier protein] <=> 3-Oxohexanoyl-[acp] + CO2 + Acyl-carrier protein (R04952, EC 2.3.1.179, 2.3.1.41). Catalysed by 3-oxoacyl-[acyl-carrier-protein] synthase I: fabB; 3-oxoacyl-[acyl-carrier-protein] synthase II: fabF.
(3R)-3-Hydroxyhexanoyl-[acyl-carrier protein] <=> trans-Hex-2-enoyl-[acp]. (3R)-3-Hydroxyhexanoyl-[acyl-carrier protein] <=> trans-Hex-2-enoyl-[acp] + H2O (R04954, EC 4.2.1.59). Catalysed by 3-hydroxyacyl-[acyl-carrier protein] dehydratase / trans-2-decenoyl-[acyl-carrier protein] isomerase: fabA.
trans-Hex-2-enoyl-[acp] <=> Hexanoyl-[acp]. Hexanoyl-[acp] + NAD+ <=> trans-Hex-2-enoyl-[acp] + NADH + H+ (R04955, EC 1.3.1.9). Catalysed by enoyl-[acyl-carrier protein] reductase I: fabI.
trans-Hex-2-enoyl-[acp] <=> Hexanoyl-[acp]. Hexanoyl-[acp] + NADP+ <=> trans-Hex-2-enoyl-[acp] + NADPH + H+ (R04956, EC 1.3.1.10). Catalysed by enoyl-[acyl-carrier protein] reductase I: fabI.
Hexanoyl-[acp] + Malonyl-[acyl-carrier protein] <=> 3-Oxooctanoyl-[acp]. Hexanoyl-[acp] + Malonyl-[acyl-carrier protein] <=> 3-Oxooctanoyl-[acp] + CO2 + Acyl-carrier protein (R04957, EC 2.3.1.179, 2.3.1.41). Catalysed by 3-oxoacyl-[acyl-carrier-protein] synthase I: fabB; 3-oxoacyl-[acyl-carrier-protein] synthase II: fabF.
(3R)-3-Hydroxyoctanoyl-[acyl-carrier protein] <=> trans-Oct-2-enoyl-[acp]. (3R)-3-Hydroxyoctanoyl-[acyl-carrier protein] <=> trans-Oct-2-enoyl-[acp] + H2O (R04537, EC 4.2.1.59). Catalysed by 3-hydroxyacyl-[acyl-carrier protein] dehydratase / trans-2-decenoyl-[acyl-carrier protein] isomerase: fabA.
trans-Oct-2-enoyl-[acp] <=> Octanoyl-[acp]. Octanoyl-[acp] + NAD+ <=> trans-Oct-2-enoyl-[acp] + NADH + H+ (R04958, EC 1.3.1.9). Catalysed by enoyl-[acyl-carrier protein] reductase I: fabI.
trans-Oct-2-enoyl-[acp] <=> Octanoyl-[acp]. Octanoyl-[acp] + NADP+ <=> trans-Oct-2-enoyl-[acp] + NADPH + H+ (R04959, EC 1.3.1.10). Catalysed by enoyl-[acyl-carrier protein] reductase I: fabI.
Octanoyl-[acp] + Malonyl-[acyl-carrier protein] <=> 3-Oxodecanoyl-[acp]. Octanoyl-[acp] + Malonyl-[acyl-carrier protein] <=> 3-Oxodecanoyl-[acp] + CO2 + Acyl-carrier protein (R04960, EC 2.3.1.179, 2.3.1.41). Catalysed by 3-oxoacyl-[acyl-carrier-protein] synthase I: fabB; 3-oxoacyl-[acyl-carrier-protein] synthase II: fabF.
(3R)-3-Hydroxydecanoyl-[acyl-carrier protein] <=> trans-Dec-2-enoyl-[acp]. (3R)-3-Hydroxydecanoyl-[acyl-carrier protein] <=> trans-Dec-2-enoyl-[acp] + H2O (R04535, EC 4.2.1.59). Catalysed by 3-hydroxyacyl-[acyl-carrier protein] dehydratase / trans-2-decenoyl-[acyl-carrier protein] isomerase: fabA.
trans-Dec-2-enoyl-[acp] <=> Decanoyl-[acp]. Decanoyl-[acp] + NAD+ <=> trans-Dec-2-enoyl-[acp] + NADH + H+ (R04961, EC 1.3.1.9). Catalysed by enoyl-[acyl-carrier protein] reductase I: fabI.
trans-Dec-2-enoyl-[acp] <=> Decanoyl-[acp]. Decanoyl-[acp] + NADP+ <=> trans-Dec-2-enoyl-[acp] + NADPH + H+ (R04962, EC 1.3.1.10). Catalysed by enoyl-[acyl-carrier protein] reductase I: fabI.
Decanoyl-[acp] + Malonyl-[acyl-carrier protein] <=> 3-Oxododecanoyl-[acp]. Decanoyl-[acp] + Malonyl-[acyl-carrier protein] <=> 3-Oxododecanoyl-[acp] + CO2 + Acyl-carrier protein (R04963, EC 2.3.1.179, 2.3.1.41). Catalysed by 3-oxoacyl-[acyl-carrier-protein] synthase I: fabB; 3-oxoacyl-[acyl-carrier-protein] synthase II: fabF.
(3R)-3-Hydroxydodecanoyl-[acyl-carrier protein] <=> trans-Dodec-2-enoyl-[acp]. (3R)-3-Hydroxydodecanoyl-[acyl-carrier protein] <=> trans-Dodec-2-enoyl-[acp] + H2O (R04965, EC 4.2.1.59). Catalysed by 3-hydroxyacyl-[acyl-carrier protein] dehydratase / trans-2-decenoyl-[acyl-carrier protein] isomerase: fabA.
trans-Dodec-2-enoyl-[acp] <=> Dodecanoyl-[acyl-carrier protein]. Dodecanoyl-[acyl-carrier protein] + NAD+ <=> trans-Dodec-2-enoyl-[acp] + NADH + H+ (R04724, EC 1.3.1.9). Catalysed by enoyl-[acyl-carrier protein] reductase I: fabI.
trans-Dodec-2-enoyl-[acp] <=> Dodecanoyl-[acyl-carrier protein]. Dodecanoyl-[acyl-carrier protein] + NADP+ <=> trans-Dodec-2-enoyl-[acp] + NADPH + H+ (R04725, EC 1.3.1.10). Catalysed by enoyl-[acyl-carrier protein] reductase I: fabI.

This pathway is Metabolic pathways - Enterobacter sp. JBIWA008.
KEGG pathway env01100
